Path2Models BMID000000140691: genome-scale metabolic model of Rickettsia rickettsii str. Colombia
Generated automatically from KEGG and MetaCyc with the SuBliMinaL Toolbox for the Path2Models project (PMID 24180668). The file also holds 476 placeholder transport steps without genes, one for each metabolite, which are not listed.

The model has 352 reactions, 895 metabolites and 186 genes. Metabolites by compartment: intracellular 432, extracellular 430, biomass 33.
The model assigns no subsystems; reactions are grouped by the KEGG pathway of their KEGG reaction, so a group may be only a fragment of its pathway. Arrows are two-way because the pipeline did not curate directions.

Subsystems (reactions, genes):
- Fatty acid biosynthesis: 42, 7
- Purine metabolism: 27, 23
- Pyrimidine metabolism: 26, 25
- Citrate cycle (TCA cycle): 22, 18
- Aminoacyl-tRNA biosynthesis: 22, 25
- Folate biosynthesis: 20, 7
- Ubiquinone and other terpenoid-quinone biosynthesis: 19, 9
- Carbon fixation pathways in prokaryotes: 15, 22
- One carbon pool by folate: 15, 6
- Pyruvate metabolism: 14, 16
- Peptidoglycan biosynthesis: 13, 9
- Valine, leucine and isoleucine degradation: 12, 12
- Lysine biosynthesis: 11, 10
- Porphyrin and chlorophyll metabolism: 11, 11
- Alanine, aspartate and glutamate metabolism: 10, 4
- Glycine, serine and threonine metabolism: 10, 8
- Glycerophospholipid metabolism: 10, 8
- Lipopolysaccharide biosynthesis: 10, 9
- Biotin metabolism: 10, 5
- Glyoxylate and dicarboxylate metabolism: 9, 8
- Butanoate metabolism: 9, 15
- Carbon fixation in photosynthetic organisms: 8, 5
- Cysteine and methionine metabolism: 8, 6
- Valine, leucine and isoleucine biosynthesis: 8, 2
- Reactions with no subsystem: 7, 13
- Biosynthesis of unsaturated fatty acids: 7, 5
- Arginine and proline metabolism: 7, 4
- Phenylalanine, tyrosine and tryptophan biosynthesis: 7, 1
- Amino sugar and nucleotide sugar metabolism: 7, 5
- Glycolysis / Gluconeogenesis: 6, 8
- Cyanoamino acid metabolism: 6, 2
- Methane metabolism: 5, 7
- Tyrosine metabolism: 5, 2
- D-Glutamine and D-glutamate metabolism: 5, 5
- Nitrogen metabolism: 5, 3
- Phenylalanine metabolism: 4, 1
- Glutathione metabolism: 4, 3
- Starch and sucrose metabolism: 4, 2
- Lipoic acid metabolism: 4, 2
- Propanoate metabolism: 3, 4
- Pantothenate and CoA biosynthesis: 3, 3
- Glucosinolate biosynthesis: 3, 1
- Selenocompound metabolism: 3, 3
- Inositol phosphate metabolism: 3, 1
- Terpenoid backbone biosynthesis: 3, 3
- Pentose phosphate pathway: 2, 2
- Synthesis and degradation of ketone bodies: 2, 3
- Lysine degradation: 2, 2
- Isoquinoline alkaloid biosynthesis: 2, 1
- Tropane, piperidine and pyridine alkaloid biosynthesis: 2, 1
- D-Alanine metabolism: 2, 2
- Streptomycin biosynthesis: 2, 2
- Nicotinate and nicotinamide metabolism: 2, 4
- Sulfur metabolism: 2, 1
- Taurine and hypotaurine metabolism: 1, 2
- Novobiocin biosynthesis: 1, 1
- Pentose and glucuronate interconversions: 1, 1
- Ascorbate and aldarate metabolism: 1, 1
- Fructose and mannose metabolism: 1, 1
- Polyketide sugar unit biosynthesis: 1, 1
- Glycerolipid metabolism: 1, 1
- Zeatin biosynthesis: 1, 1
- Benzoate degradation: 1, 1
- Polycyclic aromatic hydrocarbon degradation: 1, 1
- Phenylpropanoid biosynthesis: 1, 1
- Toluene degradation: 1, 1

Biomass reaction BIOMASS_REACTION: glycine + L-tyrosine zwitterion + L-aspartate(1-) + L-lysinium(1+) + L-threonine zwitterion + L-isoleucine zwitterion + L-leucine zwitterion + L-valine zwitterion + L-argininium(1+) + L-asparagine zwitterion + glutamate(1-) + L-glutamine zwitterion + L-proline + L-histidine zwitterion + L-alanine zwitterion + L-serine + L-cysteine zwitterion + L-methionine zwitterion + L-phenylalanine + L-tryptophan zwitterion + AMP + GMP(3-) + CMP + UMP(2-) + dAMP + dGMP(2-) + dCMP(2-) + dTMP + glycogen + ATP => ADP + phosphate + biomass